Metabolic pathways - Klebsiella terrigena (part 3 of 10)
KEGG pathway rtg01100
Organism: Klebsiella terrigena (Prokaryotes > Bacteria > Enterobacteria > Klebsiella)
Projected from a reference pathway through KEGG orthologs, so not all of it need apply to this organism.

Gluconeogenesis, oxaloacetate => fructose-6P (module M00003, complete in this genome):
Step 8: D-Fructose 1,6-bisphosphate <=> D-Fructose 6-phosphate. D-Fructose 1,6-bisphosphate + H2O <=> D-Fructose 6-phosphate + Orthophosphate (R00762, EC 3.1.3.11). Catalysed by fructose-1,6-bisphosphatase II: glpX (NCTC13098_00109); fructose-1,6-bisphosphatase I: fbp (NCTC13098_06661).

Benzoate degradation, benzoate => catechol / methylbenzoate => methylcatechol (module M00551, complete in this genome):
Step 1: Benzoate <=> (1R,6S)-1,6-Dihydroxycyclohexa-2,4-diene-1-carboxylate. Benzoate + NADH + H+ + Oxygen <=> (1R,6S)-1,6-Dihydroxycyclohexa-2,4-diene-1-carboxylate + NAD+ (R05621, EC 1.14.12.10). Catalysed by benzoate/toluate 1,2-dioxygenase subunit alpha: cbdA (NCTC13098_03818); benzoate/toluate 1,2-dioxygenase subunit beta: cbdB (NCTC13098_03817); benzoate/toluate 1,2-dioxygenase reductase component: benC (NCTC13098_03816).
Step 2: (1R,6S)-1,6-Dihydroxycyclohexa-2,4-diene-1-carboxylate <=> Catechol. (1R,6S)-1,6-Dihydroxycyclohexa-2,4-diene-1-carboxylate + NAD+ <=> Catechol + NADH + CO2 + H+ (R00813, EC 1.3.1.25). Catalysed by dihydroxycyclohexadiene carboxylate dehydrogenase: lvr_2 (NCTC13098_03815).
Step 3: New starting compound: Toluate <=> cis-1,2-Dihydroxy-4-methylcyclohexa-3,5-diene-1-carboxylate. Toluate + Oxygen + NADH + H+ <=> cis-1,2-Dihydroxy-4-methylcyclohexa-3,5-diene-1-carboxylate + NAD+ (R05290, EC 1.14.12.-). Catalysed by benzoate/toluate 1,2-dioxygenase subunit alpha: cbdA; benzoate/toluate 1,2-dioxygenase subunit beta: cbdB; benzoate/toluate 1,2-dioxygenase reductase component: benC.
Step 4: cis-1,2-Dihydroxy-4-methylcyclohexa-3,5-diene-1-carboxylate <=> 4-Methylcatechol. cis-1,2-Dihydroxy-4-methylcyclohexa-3,5-diene-1-carboxylate + NAD+ <=> 4-Methylcatechol + CO2 + NADH + H+ (R05292, EC 1.3.1.67). Catalysed by dihydroxycyclohexadiene carboxylate dehydrogenase: lvr_2.
Step 5: New starting compound: o-Toluate <=> 1,2-Dihydroxy-6-methylcyclohexa-3,5-dienecarboxylate. o-Toluate + Oxygen + NADH + H+ <=> 1,2-Dihydroxy-6-methylcyclohexa-3,5-dienecarboxylate + NAD+ (R05428, EC 1.14.12.-). Catalysed by benzoate/toluate 1,2-dioxygenase subunit alpha: cbdA; benzoate/toluate 1,2-dioxygenase subunit beta: cbdB; benzoate/toluate 1,2-dioxygenase reductase component: benC.
Step 6: 1,2-Dihydroxy-6-methylcyclohexa-3,5-dienecarboxylate <=> 2,3-Dihydroxytoluene. 1,2-Dihydroxy-6-methylcyclohexa-3,5-dienecarboxylate + NAD+ <=> 2,3-Dihydroxytoluene + NADH + CO2 + H+ (R05314, EC 1.3.1.68). Catalysed by dihydroxycyclohexadiene carboxylate dehydrogenase: lvr_2.
Step 7: New starting compound: m-Methylbenzoate <=> 1,6-Dihydroxy-5-methylcyclohexa-2,4-dienecarboxylate. m-Methylbenzoate + NADH + Oxygen + H+ <=> 1,6-Dihydroxy-5-methylcyclohexa-2,4-dienecarboxylate + NAD+ (R05665, EC 1.14.12.-). Catalysed by benzoate/toluate 1,2-dioxygenase subunit alpha: cbdA; benzoate/toluate 1,2-dioxygenase subunit beta: cbdB; benzoate/toluate 1,2-dioxygenase reductase component: benC.
Step 8: 1,6-Dihydroxy-5-methylcyclohexa-2,4-dienecarboxylate <=> 2,3-Dihydroxytoluene. 1,6-Dihydroxy-5-methylcyclohexa-2,4-dienecarboxylate + NAD+ <=> 2,3-Dihydroxytoluene + CO2 + NADH + H+ (R05309, EC 1.3.1.-). Catalysed by dihydroxycyclohexadiene carboxylate dehydrogenase: lvr_2.

Siroheme biosynthesis, glutamyl-tRNA => siroheme (module M00846, complete in this genome):
Step 1: L-Glutamyl-tRNA(Glu) <=> (S)-4-Amino-5-oxopentanoate. Reaction R04109 (hemA), as in step 2 of module M00121.
Step 2: (S)-4-Amino-5-oxopentanoate <=> 5-Aminolevulinate. Reaction R02272 (hemL), as in step 3 of module M00121.
Step 3: 5-Aminolevulinate <=> Porphobilinogen. Reaction R00036 (hemB_1, hemB_2), as in step 4 of module M00121.
Step 4: Porphobilinogen <=> Hydroxymethylbilane. Reaction R00084 (hemC), as in step 5 of module M00121.
Step 5: Hydroxymethylbilane <=> Uroporphyrinogen III. Reaction R03165 (NCTC13098_07017), as in step 6 of module M00121.
Step 6: Uroporphyrinogen III <=> Precorrin 2. 2 S-Adenosyl-L-methionine + Uroporphyrinogen III <=> 2 S-Adenosyl-L-homocysteine + Precorrin 2 (R03194, EC 2.1.1.107). Catalysed by uroporphyrin-III C-methyltransferase / precorrin-2 dehydrogenase / sirohydrochlorin ferrochelatase: cysG_1 (NCTC13098_00462), cysG_2 (NCTC13098_01428); uroporphyrin-III C-methyltransferase: hemX (NCTC13098_07018).
Step 7: Precorrin 2 <=> Sirohydrochlorin. Precorrin 2 + NAD+ <=> Sirohydrochlorin + NADH + H+ (R03947, EC 1.3.1.76). Catalysed by uroporphyrin-III C-methyltransferase / precorrin-2 dehydrogenase / sirohydrochlorin ferrochelatase: cysG_1, cysG_2.
Step 8: Sirohydrochlorin <=> Siroheme. Siroheme + 2 H+ <=> Fe2+ + Sirohydrochlorin (R02864, EC 4.99.1.4). Catalysed by uroporphyrin-III C-methyltransferase / precorrin-2 dehydrogenase / sirohydrochlorin ferrochelatase: cysG_1, cysG_2.

Shikimate pathway, phosphoenolpyruvate + erythrose-4P => chorismate (module M00022, complete in this genome):
Step 1: Phosphoenolpyruvate + D-Erythrose 4-phosphate <=> 2-Dehydro-3-deoxy-D-arabino-heptonate 7-phosphate. Phosphoenolpyruvate + D-Erythrose 4-phosphate + H2O <=> 2-Dehydro-3-deoxy-D-arabino-heptonate 7-phosphate + Orthophosphate (R01826, EC 2.5.1.54). Catalysed by 3-deoxy-7-phosphoheptulonate synthase: aroF (NCTC13098_01667), aroG_1 (NCTC13098_03074), aroG_2 (NCTC13098_05261).
Step 2: 2-Dehydro-3-deoxy-D-arabino-heptonate 7-phosphate <=> 3-Dehydroquinate. 2-Dehydro-3-deoxy-D-arabino-heptonate 7-phosphate <=> 3-Dehydroquinate + Orthophosphate (R03083, EC 4.2.3.4). Catalysed by 3-dehydroquinate synthase: aroB (NCTC13098_00456).
Step 3: 3-Dehydroquinate <=> 3-Dehydroshikimate. 3-Dehydroquinate <=> 3-Dehydroshikimate + H2O (R03084, EC 4.2.1.10). Catalysed by 3-dehydroquinate dehydratase I: aroD (NCTC13098_06227); 3-dehydroquinate dehydratase II: aroQ (NCTC13098_00606).
Step 4: 3-Dehydroshikimate <=> Shikimate. Shikimate + NADP+ <=> 3-Dehydroshikimate + NADPH + H+ (R02413, EC 1.1.1.25). Catalysed by shikimate dehydrogenase: aroE_1 (NCTC13098_00541), NCTC13098_06898.
Step 5: Shikimate <=> Shikimate 3-phosphate. ATP + Shikimate <=> ADP + Shikimate 3-phosphate (R02412, EC 2.7.1.71). Catalysed by shikimate kinase: aroK (NCTC13098_00455), aroL (NCTC13098_05865).
Step 6: Shikimate 3-phosphate <=> 5-O-(1-Carboxyvinyl)-3-phosphoshikimate. Phosphoenolpyruvate + Shikimate 3-phosphate <=> Orthophosphate + 5-O-(1-Carboxyvinyl)-3-phosphoshikimate (R03460, EC 2.5.1.19). Catalysed by 3-phosphoshikimate 1-carboxyvinyltransferase: aroA (NCTC13098_05040).
Step 7: 5-O-(1-Carboxyvinyl)-3-phosphoshikimate <=> Chorismate. 5-O-(1-Carboxyvinyl)-3-phosphoshikimate <=> Chorismate + Orthophosphate (R01714, EC 4.2.3.5). Catalysed by chorismate synthase: aroC_1 (NCTC13098_01919).

NAD biosynthesis, aspartate => quinolinate => NAD (module M00115, complete in this genome):
Step 1: L-Aspartate <=> Iminoaspartate. L-Aspartate + Oxygen <=> Iminoaspartate + Hydrogen peroxide (R00481, EC 1.4.3.16). Catalysed by L-aspartate oxidase: nadB (NCTC13098_01699). Alternatively: L-Aspartate + NAD+ <=> Iminoaspartate + NADH + H+ (R07410, EC 1.4.1.21). Catalysed by aspartate dehydrogenase: nadX (NCTC13098_01033). Alternatively: L-Aspartate + NADP+ <=> Iminoaspartate + NADPH + H+ (R07407, EC 1.4.1.21). Catalysed by aspartate dehydrogenase: nadX.
Step 2: Iminoaspartate <=> Quinolinate. Quinolinate + 2 H2O + Orthophosphate <=> Iminoaspartate + Glycerone phosphate (R04292, EC 2.5.1.72). Catalysed by quinolinate synthase: nadA (NCTC13098_05265).
Step 3: Quinolinate <=> Nicotinate D-ribonucleotide. Nicotinate D-ribonucleotide + Diphosphate + CO2 <=> Quinolinate + 5-Phospho-alpha-D-ribose 1-diphosphate (R03348, EC 2.4.2.19). Catalysed by nicotinate-nucleotide pyrophosphorylase (carboxylating): nadC_2 (NCTC13098_06178).
Step 4: Nicotinate D-ribonucleotide <=> Deamino-NAD+. ATP + Nicotinate D-ribonucleotide <=> Diphosphate + Deamino-NAD+ (R03005, EC 2.7.7.1, 2.7.7.18). Catalysed by nicotinate-nucleotide adenylyltransferase: nadD (NCTC13098_05357); HTH-type transcriptional regulator, transcriptional repressor of NAD biosynthesis genes: nadR_1 (NCTC13098_06343).
Step 5: Deamino-NAD+ <=> NAD+. ATP + Deamino-NAD+ + Ammonia <=> AMP + Diphosphate + NAD+ (R00189, EC 6.3.1.5). Catalysed by NAD+ synthase: nadE (NCTC13098_04208).

Pyridoxal phosphate biosynthesis, erythrose-4P => pyridoxal-P (module M00124, complete in this genome):
Step 1: D-Erythrose 4-phosphate <=> 4-Phospho-D-erythronate. D-Erythrose 4-phosphate + NAD+ + H2O <=> 4-Phospho-D-erythronate + NADH + H+ (R01825, EC 1.2.1.72). Catalysed by D-erythrose 4-phosphate dehydrogenase: epd (NCTC13098_01039).
Step 2: 4-Phospho-D-erythronate <=> 2-Oxo-3-hydroxy-4-phosphobutanoate. 4-Phospho-D-erythronate + NAD+ <=> 2-Oxo-3-hydroxy-4-phosphobutanoate + NADH + H+ (R04210, EC 1.1.1.290). Catalysed by erythronate-4-phosphate dehydrogenase: pdxB (NCTC13098_01933).
Step 3: 2-Oxo-3-hydroxy-4-phosphobutanoate <=> O-Phospho-4-hydroxy-L-threonine. O-Phospho-4-hydroxy-L-threonine + 2-Oxoglutarate <=> 2-Oxo-3-hydroxy-4-phosphobutanoate + L-Glutamate (R05085, EC 2.6.1.52). Catalysed by phosphoserine aminotransferase: serC_1 (NCTC13098_05041).
Step 4: O-Phospho-4-hydroxy-L-threonine <=> 2-Amino-3-oxo-4-phosphonooxybutyrate. O-Phospho-4-hydroxy-L-threonine + NAD+ <=> 2-Amino-3-oxo-4-phosphonooxybutyrate + NADH + H+ (R05681, EC 1.1.1.262). Catalysed by 4-hydroxythreonine-4-phosphate dehydrogenase: pdxA (NCTC13098_06257).
Step 5: 2-Amino-3-oxo-4-phosphonooxybutyrate <=> 3-Amino-2-oxopropyl phosphate. 2-Amino-3-oxo-4-phosphonooxybutyrate <=> 3-Amino-2-oxopropyl phosphate + CO2 (R07406, EC 1.1.1.262). Catalysed by 4-hydroxythreonine-4-phosphate dehydrogenase: pdxA.
Step 6: 3-Amino-2-oxopropyl phosphate <=> Pyridoxine phosphate. 3-Amino-2-oxopropyl phosphate + 1-Deoxy-D-xylulose 5-phosphate <=> Pyridoxine phosphate + Orthophosphate + 2 H2O (R05838, EC 2.6.99.2). Catalysed by pyridoxine 5-phosphate synthase: pdxJ (NCTC13098_01709).
Step 7: Pyridoxine phosphate <=> Pyridoxal phosphate. Pyridoxine phosphate + Oxygen <=> Hydrogen peroxide + Pyridoxal phosphate (R00278, EC 1.4.3.5). Catalysed by pyridoxamine 5'-phosphate oxidase: pdxH (NCTC13098_03322).

Tryptophan biosynthesis, chorismate => tryptophan (module M00023, complete in this genome):
Step 1: Chorismate <=> Anthranilate. Chorismate + Ammonia <=> Anthranilate + Pyruvate + H2O (R00985, EC 4.1.3.27). Catalysed by anthranilate synthase component I: trpE (NCTC13098_04164); anthranilate synthase/phosphoribosyltransferase: trpD_1 (NCTC13098_04165). Alternatively: Chorismate + L-Glutamine <=> Anthranilate + Pyruvate + L-Glutamate (R00986, EC 4.1.3.27). Catalysed by anthranilate synthase component I: trpE; anthranilate synthase/phosphoribosyltransferase: trpD_1.
Step 2: Anthranilate <=> N-(5-Phospho-D-ribosyl)anthranilate. N-(5-Phospho-D-ribosyl)anthranilate + Diphosphate <=> Anthranilate + 5-Phospho-alpha-D-ribose 1-diphosphate (R01073, EC 2.4.2.18). Catalysed by anthranilate synthase/phosphoribosyltransferase: trpD_1.
Step 3: N-(5-Phospho-D-ribosyl)anthranilate <=> 1-(2-Carboxyphenylamino)-1-deoxy-D-ribulose 5-phosphate (R03509, EC 5.3.1.24). Catalysed by indole-3-glycerol phosphate synthase / phosphoribosylanthranilate isomerase: trpC (NCTC13098_04167).
Step 4: 1-(2-Carboxyphenylamino)-1-deoxy-D-ribulose 5-phosphate <=> Indoleglycerol phosphate. 1-(2-Carboxyphenylamino)-1-deoxy-D-ribulose 5-phosphate <=> Indoleglycerol phosphate + CO2 + H2O (R03508, EC 4.1.1.48). Catalysed by indole-3-glycerol phosphate synthase / phosphoribosylanthranilate isomerase: trpC.
Step 5: Indoleglycerol phosphate <=> L-Tryptophan. L-Serine + Indoleglycerol phosphate <=> L-Tryptophan + D-Glyceraldehyde 3-phosphate + H2O (R02722, EC 4.2.1.20). Catalysed by tryptophan synthase alpha chain: trpA (NCTC13098_04169); tryptophan synthase beta chain: trpB (NCTC13098_04168).

De novo pyrimidine biosynthesis, glutamine (+ PRPP) => UMP (module M00051, complete in this genome):
Step 1: L-Glutamine <=> Carbamoyl phosphate. 2 ATP + L-Glutamine + HCO3- + H2O <=> 2 ADP + Orthophosphate + L-Glutamate + Carbamoyl phosphate (R00575, EC 6.3.5.5). Catalysed by carbamoyl-phosphate synthase large subunit: carB (NCTC13098_06277); carbamoyl-phosphate synthase small subunit: carA (NCTC13098_06278).
Step 2: Carbamoyl phosphate <=> N-Carbamoyl-L-aspartate. Carbamoyl phosphate + L-Aspartate <=> Orthophosphate + N-Carbamoyl-L-aspartate (R01397, EC 2.1.3.2). Catalysed by aspartate carbamoyltransferase catalytic subunit: pyrB (NCTC13098_06610); aspartate carbamoyltransferase regulatory subunit: pyrI (NCTC13098_06611).
Step 3: N-Carbamoyl-L-aspartate <=> (S)-Dihydroorotate. (S)-Dihydroorotate + H2O <=> N-Carbamoyl-L-aspartate (R01993, EC 3.5.2.3). Catalysed by dihydroorotase: pyrC_1 (NCTC13098_02558), pyrC_2 (NCTC13098_04475), NCTC13098_06649.
Step 4: (S)-Dihydroorotate <=> Orotate. (S)-Dihydroorotate + Quinone <=> Orotate + Hydroquinone (R01868, EC 1.3.5.2). Catalysed by dihydroorotate dehydrogenase: pyrD (NCTC13098_05007).
Step 5: Orotate + 5-Phospho-alpha-D-ribose 1-diphosphate <=> Orotidine 5'-phosphate. Orotidine 5'-phosphate + Diphosphate <=> Orotate + 5-Phospho-alpha-D-ribose 1-diphosphate (R01870, EC 2.4.2.10). Catalysed by orotate phosphoribosyltransferase: pyrE (NCTC13098_00121).
Step 6: Orotidine 5'-phosphate <=> UMP. Orotidine 5'-phosphate <=> UMP + CO2 (R00965, EC 4.1.1.23). Catalysed by orotidine-5'-phosphate decarboxylase: pyrF (NCTC13098_04133).

Glyoxylate cycle (module M00012, complete in this genome):
Step 1: Acetyl-CoA + Oxaloacetate <=> Citrate. Reaction R00351 (gltA_1, gltA_2), as in step 1 of module M00009.
Step 2: Citrate <=> cis-Aconitate. Reaction R01325 (acnB, acnA), as in step 2 of module M00009.
Step 3: cis-Aconitate <=> Isocitrate. Reaction R01900 (acnB, acnA), as in step 2 of module M00009.
Step 4: Isocitrate <=> Glyoxylate. Isocitrate <=> Succinate + Glyoxylate (R00479, EC 4.1.3.1). Catalysed by isocitrate/methylisocitrate lyase: aceA (NCTC13098_06910).
Step 5: Acetyl-CoA + Glyoxylate <=> (S)-Malate. (S)-Malate + CoA <=> Acetyl-CoA + H2O + Glyoxylate (R00472, EC 2.3.3.9). Catalysed by malate synthase: aceB_2 (NCTC13098_06912).
Step 6: (S)-Malate <=> Oxaloacetate. Reaction R00342 (mdh), as in step 10 of module M00009.

Und-P-alpha-L-Ara4N biosynthesis, UDP-Glc => UDP-L-Ara4FN => Und-P-alpha-L-Ara4N (module M00761, complete in this genome):
Step 1: UDP-glucose <=> UDP-glucuronate. UDP-glucose + H2O + 2 NAD+ <=> UDP-glucuronate + 2 NADH + 2 H+ (R00286, EC 1.1.1.22). Catalysed by UDPglucose 6-dehydrogenase: ugd (NCTC13098_02338).
Step 2: UDP-glucuronate <=> UDP-L-Ara4O. UDP-glucuronate + NAD+ <=> UDP-L-Ara4O + CO2 + NADH + H+ (R07658, EC 1.1.1.305). Catalysed by UDP-4-amino-4-deoxy-L-arabinose formyltransferase / UDP-glucuronic acid dehydrogenase (UDP-4-keto-hexauronic acid decarboxylating): arnA (NCTC13098_00333).
Step 3: UDP-L-Ara4O <=> UDP-L-Ara4N. UDP-L-Ara4O + L-Glutamate <=> UDP-L-Ara4N + 2-Oxoglutarate (R07659, EC 2.6.1.87). Catalysed by UDP-4-amino-4-deoxy-L-arabinose-oxoglutarate aminotransferase: arnB_1 (NCTC13098_00331).
Step 4: UDP-L-Ara4N <=> UDP-L-Ara4FN. 10-Formyltetrahydrofolate + UDP-L-Ara4N <=> Tetrahydrofolate + UDP-L-Ara4FN (R07660, EC 2.1.2.13). Catalysed by UDP-4-amino-4-deoxy-L-arabinose formyltransferase / UDP-glucuronic acid dehydrogenase (UDP-4-keto-hexauronic acid decarboxylating): arnA.
Step 5: UDP-L-Ara4FN <=> Undecaprenyl phosphate alpha-L-Ara4FN. UDP-L-Ara4FN + di-trans,poly-cis-Undecaprenyl phosphate <=> Undecaprenyl phosphate alpha-L-Ara4FN + UDP (R07661, EC 2.4.2.53). Catalysed by undecaprenyl-phosphate 4-deoxy-4-formamido-L-arabinose transferase: arnC (NCTC13098_00332).
Step 6: Undecaprenyl phosphate alpha-L-Ara4FN <=> Undecaprenyl phosphate alpha-L-Ara4N. Undecaprenyl phosphate alpha-L-Ara4FN + H2O <=> Undecaprenyl phosphate alpha-L-Ara4N + Formate (R07662, EC 3.5.1.-). Catalysed by undecaprenyl phosphate-alpha-L-ara4FN deformylase: arnD (NCTC13098_00334).

Pyrimidine deoxyribonucleotide biosynthesis, UDP => dTTP (module M00938, complete in this genome):
Step 1: UDP <=> dUDP. Reaction R02018 (nrdE_1, nrdA_1, nrdA_3, nrdB_1), as in step 7 of module M00053.
Step 2: dUDP <=> dUTP. Reaction R02331 (ndk), as in step 8 of module M00053.
Step 3: dUTP <=> dUMP. dUTP + H2O <=> dUMP + Diphosphate (R02100, EC 3.6.1.23). Catalysed by dUTP diphosphatase: dut (NCTC13098_00123).
Step 4: dUMP <=> dTMP. dUMP + 5,10-Methylenetetrahydrofolate <=> Dihydrofolate + dTMP (R02101, EC 2.1.1.45). Catalysed by thymidylate synthase: thyA (NCTC13098_01290).
Step 5: dTMP <=> dTDP. ATP + dTMP <=> ADP + dTDP (R02094, EC 2.7.4.9). Catalysed by dTMP kinase: tmk (NCTC13098_04449).
Step 6: dTDP <=> dTTP. ATP + dTDP <=> ADP + dTTP (R02093, EC 2.7.4.6). Catalysed by nucleoside-diphosphate kinase: ndk.

Ornithine biosynthesis, glutamate => ornithine (module M00028, complete in this genome):
Step 1: L-Glutamate <=> N-Acetyl-L-glutamate. Acetyl-CoA + L-Glutamate <=> CoA + N-Acetyl-L-glutamate (R00259, EC 2.3.1.1). Catalysed by amino-acid N-acetyltransferase: argA (NCTC13098_01299).
Step 2: N-Acetyl-L-glutamate <=> N-Acetyl-L-glutamate 5-phosphate. ATP + N-Acetyl-L-glutamate <=> ADP + N-Acetyl-L-glutamate 5-phosphate (R02649, EC 2.7.2.8). Catalysed by acetylglutamate kinase: argB (NCTC13098_07084).
Step 3: N-Acetyl-L-glutamate 5-phosphate <=> N-Acetyl-L-glutamate 5-semialdehyde. N-Acetyl-L-glutamate 5-semialdehyde + Orthophosphate + NADP+ <=> N-Acetyl-L-glutamate 5-phosphate + NADPH + H+ (R03443, EC 1.2.1.38). Catalysed by N-acetyl-gamma-glutamyl-phosphate reductase: argC_1 (NCTC13098_04315), argC_3 (NCTC13098_07086).
Step 4: N-Acetyl-L-glutamate 5-semialdehyde <=> N-Acetylornithine. N-Acetylornithine + 2-Oxoglutarate <=> N-Acetyl-L-glutamate 5-semialdehyde + L-Glutamate (R02283, EC 2.6.1.11). Catalysed by acetylornithine/N-succinyldiaminopimelate aminotransferase: argD.
Step 5: N-Acetylornithine <=> L-Ornithine. N-Acetylornithine + H2O <=> Acetate + L-Ornithine (R00669, EC 3.5.1.16). Catalysed by acetylornithine deacetylase: argE_1 (NCTC13098_00948), argE_3 (NCTC13098_07087).

Guanine ribonucleotide biosynthesis, IMP => GDP,GTP (module M00050, complete in this genome):
Step 1: IMP <=> Xanthosine 5'-phosphate. IMP + NAD+ + H2O <=> Xanthosine 5'-phosphate + NADH + H+ (R01130, EC 1.1.1.205). Catalysed by IMP dehydrogenase: guaB (NCTC13098_01766).
Step 2: Xanthosine 5'-phosphate <=> GMP. ATP + Xanthosine 5'-phosphate + Ammonia <=> AMP + Diphosphate + GMP (R01230, EC 6.3.5.2). Catalysed by GMP synthase (glutamine-hydrolysing): guaA_2 (NCTC13098_01768), guaA_3 (NCTC13098_03732). Alternatively: ATP + Xanthosine 5'-phosphate + L-Glutamine + H2O <=> AMP + Diphosphate + GMP + L-Glutamate (R01231, EC 6.3.5.2). Catalysed by GMP synthase (glutamine-hydrolysing): guaA_2, guaA_3.
Step 3: GMP <=> GDP. ATP + GMP <=> ADP + GDP (R00332, EC 2.7.4.8). Catalysed by guanylate kinase: gmk (NCTC13098_00115).
Step 4: GDP <=> GTP. ATP + GDP <=> ADP + GTP (R00330, EC 2.7.4.6). Catalysed by nucleoside-diphosphate kinase: ndk.

Pyrimidine ribonucleotide biosynthesis, UMP => UDP/UTP,CDP/CTP (module M00052, complete in this genome):
Step 1: UMP <=> UDP. ATP + UMP <=> ADP + UDP (R00158, EC 2.7.4.22). Catalysed by uridylate kinase: pyrH (NCTC13098_06082).
Step 2: UDP <=> UTP. ATP + UDP <=> ADP + UTP (R00156, EC 2.7.4.6). Catalysed by nucleoside-diphosphate kinase: ndk.
Step 3: UTP <=> CTP. ATP + UTP + Ammonia <=> ADP + Orthophosphate + CTP (R00571, EC 6.3.4.2). Catalysed by CTP synthase: pyrG_2 (NCTC13098_01393). Alternatively: ATP + UTP + L-Glutamine + H2O <=> ADP + Orthophosphate + CTP + L-Glutamate (R00573, EC 6.3.4.2). Catalysed by CTP synthase: pyrG_2.
Step 4: CTP <=> CDP. ATP + CDP <=> ADP + CTP (R00570, EC 2.7.4.6). Catalysed by nucleoside-diphosphate kinase: ndk.

GABA biosynthesis, prokaryotes, putrescine => GABA (module M00136, complete in this genome):
Step 1: Putrescine <=> gamma-L-Glutamylputrescine. ATP + L-Glutamate + Putrescine <=> ADP + Orthophosphate + gamma-L-Glutamylputrescine (R07414, EC 6.3.1.11). Catalysed by gamma-glutamylputrescine synthase: puuA_1 (NCTC13098_04765).
Step 2: gamma-L-Glutamylputrescine <=> gamma-Glutamyl-gamma-aminobutyraldehyde. gamma-L-Glutamylputrescine + H2O + Oxygen <=> gamma-Glutamyl-gamma-aminobutyraldehyde + Ammonia + Hydrogen peroxide (R07415, EC 1.4.3.-). Catalysed by gamma-glutamylputrescine oxidase: puuB (NCTC13098_04771).
Step 3: gamma-Glutamyl-gamma-aminobutyraldehyde <=> 4-(L-gamma-Glutamylamino)butanoate. gamma-Glutamyl-gamma-aminobutyraldehyde + NAD+ + H2O <=> 4-(L-gamma-Glutamylamino)butanoate + NADH + H+ (R07417, EC 1.2.1.99). Catalysed by 4-(gamma-glutamylamino)butanal dehydrogenase: puuC_1 (NCTC13098_00943), puuC_2 (NCTC13098_04769). Alternatively: gamma-Glutamyl-gamma-aminobutyraldehyde + NADP+ + H2O <=> 4-(L-gamma-Glutamylamino)butanoate + NADPH + H+ (R07418, EC 1.2.1.99). Catalysed by 4-(gamma-glutamylamino)butanal dehydrogenase: puuC_1, puuC_2.
Step 4: 4-(L-gamma-Glutamylamino)butanoate <=> 4-Aminobutanoate. 4-(L-gamma-Glutamylamino)butanoate + H2O <=> 4-Aminobutanoate + L-Glutamate (R07419, EC 3.5.1.94). Catalysed by gamma-glutamyl-gamma-aminobutyrate hydrolase: puuD (NCTC13098_04767).

Glucuronate degradation, glucuronate => pyruvate + glyceraldehyde-3P (module M00061, complete in this genome):
Step 1: D-Glucuronate <=> D-Fructuronate (R01482, EC 5.3.1.12). Catalysed by glucuronate isomerase: uxaC_2 (NCTC13098_00799), uxaC_4 (NCTC13098_03456).
Step 2: D-Fructuronate <=> D-Mannonate. D-Mannonate + NAD+ <=> D-Fructuronate + NADH + H+ (R02454, EC 1.1.1.57). Catalysed by fructuronate reductase: por_2 (NCTC13098_03460).
Step 3: D-Mannonate <=> 2-Dehydro-3-deoxy-D-gluconate. D-Mannonate <=> 2-Dehydro-3-deoxy-D-gluconate + H2O (R05606, EC 4.2.1.8). Catalysed by mannonate dehydratase: uxuA (NCTC13098_02098); mannonate dehydratase: rspA_1 (NCTC13098_01695), rspA_2 (NCTC13098_03451).
Step 4: 2-Dehydro-3-deoxy-D-gluconate <=> 2-Dehydro-3-deoxy-6-phospho-D-gluconate. ATP + 2-Dehydro-3-deoxy-D-gluconate <=> ADP + 2-Dehydro-3-deoxy-6-phospho-D-gluconate (R01541, EC 2.7.1.45). Catalysed by 2-dehydro-3-deoxygluconokinase: ydjH_1 (NCTC13098_00228), ydjH_2 (NCTC13098_00289).
Step 5: 2-Dehydro-3-deoxy-6-phospho-D-gluconate <=> Pyruvate + D-Glyceraldehyde 3-phosphate. 2-Dehydro-3-deoxy-6-phospho-D-gluconate <=> D-Glyceraldehyde 3-phosphate + Pyruvate (R05605, EC 4.1.2.14). Catalysed by 2-dehydro-3-deoxy-phosphogluconate aldolase: NCTC13098_06475.

ADP-LDmanHep biosynthesis, sedoheptulose-7P => ADP-LDmanHep (module M00064, complete in this genome):
Step 1: Sedoheptulose 7-phosphate <=> D-glycero-beta-D-manno-Heptose 7-phosphate (R05645, EC 5.3.1.28). Catalysed by D-sedoheptulose 7-phosphate isomerase: gmhA (NCTC13098_06007).
Step 2: D-glycero-beta-D-manno-Heptose 7-phosphate <=> D-glycero-beta-D-manno-Heptose 1,7-bisphosphate. ATP + D-glycero-beta-D-manno-Heptose 7-phosphate <=> ADP + D-glycero-beta-D-manno-Heptose 1,7-bisphosphate (R05646, EC 2.7.1.167). Catalysed by D-beta-D-heptose 7-phosphate kinase / D-beta-D-heptose 1-phosphate adenosyltransferase: hldE (NCTC13098_00883).
Step 3: D-glycero-beta-D-manno-Heptose 1,7-bisphosphate <=> D-glycero-beta-D-manno-Heptose 1-phosphate. D-glycero-beta-D-manno-Heptose 1,7-bisphosphate + H2O <=> D-glycero-beta-D-manno-Heptose 1-phosphate + Orthophosphate (R05647, EC 3.1.3.82). Catalysed by D-glycero-D-manno-heptose 1,7-bisphosphate phosphatase: gmhB (NCTC13098_06048).
Step 4: D-glycero-beta-D-manno-Heptose 1-phosphate <=> ADP-D-glycero-beta-D-manno-heptose. ATP + D-glycero-beta-D-manno-Heptose 1-phosphate <=> Diphosphate + ADP-D-glycero-beta-D-manno-heptose (R05644, EC 2.7.7.70). Catalysed by D-beta-D-heptose 7-phosphate kinase / D-beta-D-heptose 1-phosphate adenosyltransferase: hldE.
Step 5: ADP-D-glycero-beta-D-manno-heptose <=> ADP-L-glycero-beta-D-manno-heptose (R05176, EC 5.1.3.20). Catalysed by ADP-L-glycero-D-manno-heptose 6-epimerase: hldD (NCTC13098_00148).

Coenzyme A biosynthesis, pantothenate => CoA (module M00120, complete in this genome):
Step 1: Pantothenate <=> D-4'-Phosphopantothenate. ATP + Pantothenate <=> ADP + D-4'-Phosphopantothenate (R03018, EC 2.7.1.33). Catalysed by type I pantothenate kinase: coaA (NCTC13098_06959).
Step 2: D-4'-Phosphopantothenate <=> (R)-4'-Phosphopantothenoyl-L-cysteine. CTP + D-4'-Phosphopantothenate + L-Cysteine <=> CMP + Diphosphate + (R)-4'-Phosphopantothenoyl-L-cysteine (R04231, EC 6.3.2.5). Catalysed by phosphopantothenoylcysteine decarboxylase / phosphopantothenate---cysteine ligase: coaBC_3 (NCTC13098_00126).
Step 3: (R)-4'-Phosphopantothenoyl-L-cysteine <=> Pantetheine 4'-phosphate. (R)-4'-Phosphopantothenoyl-L-cysteine <=> Pantetheine 4'-phosphate + CO2 (R03269, EC 4.1.1.36). Catalysed by phosphopantothenoylcysteine decarboxylase / phosphopantothenate---cysteine ligase: coaBC_3.
Step 4: Pantetheine 4'-phosphate <=> Dephospho-CoA. ATP + Pantetheine 4'-phosphate <=> Diphosphate + Dephospho-CoA (R03035, EC 2.7.7.3). Catalysed by pantetheine-phosphate adenylyltransferase: coaD (NCTC13098_00132).
Step 5: Dephospho-CoA <=> CoA. ATP + Dephospho-CoA <=> ADP + CoA (R00130, EC 2.7.1.24). Catalysed by dephospho-CoA kinase: coaE (NCTC13098_06186).

Biotin biosynthesis, pimeloyl-ACP/CoA => biotin (module M00123, complete in this genome):
Step 1: Pimeloyl-[acyl-carrier protein] <=> 8-Amino-7-oxononanoate. Pimeloyl-[acyl-carrier protein] + L-Alanine <=> 8-Amino-7-oxononanoate + Acyl-carrier protein + CO2 (R10124, EC 2.3.1.47). Catalysed by 8-amino-7-oxononanoate synthase: bioF (NCTC13098_05233).
Step 2: New starting compound: Pimeloyl-CoA <=> 8-Amino-7-oxononanoate. Pimeloyl-CoA + L-Alanine <=> 8-Amino-7-oxononanoate + CoA + CO2 (R03210, EC 2.3.1.47). Catalysed by 8-amino-7-oxononanoate synthase: bioF.
Step 3: 8-Amino-7-oxononanoate <=> 7,8-Diaminononanoate. S-Adenosyl-L-methionine + 8-Amino-7-oxononanoate <=> S-Adenosyl-4-methylthio-2-oxobutanoate + 7,8-Diaminononanoate (R03231, EC 2.6.1.62). Catalysed by adenosylmethionine---8-amino-7-oxononanoate aminotransferase: bioA (NCTC13098_05235).
Step 4: 7,8-Diaminononanoate <=> Dethiobiotin. ATP + 7,8-Diaminononanoate + CO2 <=> ADP + Orthophosphate + Dethiobiotin (R03182, EC 6.3.3.3). Catalysed by dethiobiotin synthetase: bioD1_1 (NCTC13098_03434), bioD1_2 (NCTC13098_05230).
Step 5: Dethiobiotin <=> Biotin. Dethiobiotin + Sulfur donor + 2 S-Adenosyl-L-methionine + 2 e- + 2 H+ <=> Biotin + 2 L-Methionine + 2 5'-Deoxyadenosine (R01078, EC 2.8.1.6). Catalysed by biotin synthase: bioB (NCTC13098_05234).

Homoprotocatechuate degradation, homoprotocatechuate => 2-oxohept-3-enedioate (module M00533, complete in this genome):
Step 1: 3,4-Dihydroxyphenylacetate <=> 2-Hydroxy-5-carboxymethylmuconate semialdehyde. 3,4-Dihydroxyphenylacetate + Oxygen <=> 2-Hydroxy-5-carboxymethylmuconate semialdehyde (R03303, EC 1.13.11.15). Catalysed by 3,4-dihydroxyphenylacetate 2,3-dioxygenase: hpcB (NCTC13098_06420).
Step 2: 2-Hydroxy-5-carboxymethylmuconate semialdehyde <=> 5-Carboxymethyl-2-hydroxymuconate. 2-Hydroxy-5-carboxymethylmuconate semialdehyde + NAD+ + H2O <=> 5-Carboxymethyl-2-hydroxymuconate + NADH + H+ (R04418, EC 1.2.1.60). Catalysed by 5-carboxymethyl-2-hydroxymuconic-semialdehyde dehydrogenase: betB_2 (NCTC13098_06418).
Step 3: 5-Carboxymethyl-2-hydroxymuconate <=> 5-Carboxy-2-oxohept-3-enedioate (R04379, EC 5.3.3.10). Catalysed by 5-carboxymethyl-2-hydroxymuconate isomerase: hpcD (NCTC13098_06421).
Step 4: 5-Carboxy-2-oxohept-3-enedioate <=> 2-Hydroxyhepta-2,4-dienedioate. 5-Carboxy-2-oxohept-3-enedioate <=> 2-Hydroxyhepta-2,4-dienedioate + CO2 (R04380, EC 4.1.1.68). Catalysed by 5-oxopent-3-ene-1,2,5-tricarboxylate decarboxylase / 2-hydroxyhepta-2,4-diene-1,7-dioate isomerase: hpcE_1 (NCTC13098_06415), hpcE_2 (NCTC13098_06416).
Step 5: 2-Hydroxyhepta-2,4-dienedioate <=> 2-Oxohept-3-enedioate. 2-Oxohept-3-enedioate <=> 2-Hydroxyhepta-2,4-dienedioate (R04134, EC 5.3.3.-). Catalysed by 5-oxopent-3-ene-1,2,5-tricarboxylate decarboxylase / 2-hydroxyhepta-2,4-diene-1,7-dioate isomerase: hpcE_1, hpcE_2.

Galactonate degradation, De Ley-Doudoroff pathway, galactonate => glycerate-3P (module M00552, complete in this genome):
Step 1: D-Galactonate <=> 2-Dehydro-3-deoxy-D-galactonate. D-Galactonate <=> 2-Dehydro-3-deoxy-D-galactonate + H2O (R03033, EC 4.2.1.6). Catalysed by galactonate dehydratase: dgoD_1 (NCTC13098_00009).
Step 2: 2-Dehydro-3-deoxy-D-galactonate <=> 2-Dehydro-3-deoxy-6-phospho-D-galactonate. ATP + 2-Dehydro-3-deoxy-D-galactonate <=> ADP + 2-Dehydro-3-deoxy-6-phospho-D-galactonate (R03387, EC 2.7.1.58). Catalysed by 2-dehydro-3-deoxygalactonokinase: NCTC13098_00007, NCTC13098_06394.
Step 3: 2-Dehydro-3-deoxy-6-phospho-D-galactonate <=> D-Glyceraldehyde 3-phosphate. 2-Dehydro-3-deoxy-6-phospho-D-galactonate <=> Pyruvate + D-Glyceraldehyde 3-phosphate (R01064, EC 4.1.2.21). Catalysed by 2-dehydro-3-deoxyphosphogalactonate aldolase: dgoA_1 (NCTC13098_00008), dgoA_2 (NCTC13098_06393).
Step 4: D-Glyceraldehyde 3-phosphate <=> 3-Phospho-D-glyceroyl phosphate. Reaction R01061 (gap_1, gap_3, gapA_2), as in step 6 of module M00001.
Step 5: 3-Phospho-D-glyceroyl phosphate <=> 3-Phospho-D-glycerate. Reaction R01512 (pgk), as in step 7 of module M00001.

Galacturonate degradation, bacteria, galacturonate => pyruvate + glyceraldehyde-3P (module M00631, complete in this genome):
Step 1: D-Galacturonate <=> D-Tagaturonate (R01983, EC 5.3.1.12). Catalysed by glucuronate isomerase: uxaC_2, uxaC_4.
Step 2: D-Tagaturonate <=> D-Altronate. D-Altronate + NAD+ <=> D-Tagaturonate + NADH + H+ (R02555, EC 1.1.1.58). Catalysed by tagaturonate reductase: uxaB_1 (NCTC13098_03551), uxaB_3 (NCTC13098_06015).
Step 3: D-Altronate <=> 2-Dehydro-3-deoxy-D-gluconate. D-Altronate <=> 2-Dehydro-3-deoxy-D-gluconate + H2O (R01540, EC 4.2.1.7). Catalysed by altronate hydrolase: garD_3 (NCTC13098_00800).
Step 4: 2-Dehydro-3-deoxy-D-gluconate <=> 2-Dehydro-3-deoxy-6-phospho-D-gluconate. Reaction R01541 (ydjH_1, ydjH_2), as in step 4 of module M00061.
Step 5: 2-Dehydro-3-deoxy-6-phospho-D-gluconate <=> Pyruvate + D-Glyceraldehyde 3-phosphate. Reaction R05605 (NCTC13098_06475), as in step 5 of module M00061.

Arginine succinyltransferase pathway, arginine => glutamate (module M00879, complete in this genome):
Step 1: L-Arginine <=> N2-Succinyl-L-arginine. Succinyl-CoA + L-Arginine <=> CoA + N2-Succinyl-L-arginine (R00832, EC 2.3.1.109). Catalysed by arginine N-succinyltransferase: aruG_1 (NCTC13098_03992), aruG_2 (NCTC13098_04214).
Step 2: N2-Succinyl-L-arginine <=> N2-Succinyl-L-ornithine. N2-Succinyl-L-arginine + 2 H2O <=> N2-Succinyl-L-ornithine + CO2 + 2 Ammonia (R04189, EC 3.5.3.23). Catalysed by succinylarginine dihydrolase: astB_4 (NCTC13098_04212).
Step 3: N2-Succinyl-L-ornithine <=> N-Succinyl-L-glutamate 5-semialdehyde. N2-Succinyl-L-ornithine + 2-Oxoglutarate <=> N-Succinyl-L-glutamate 5-semialdehyde + L-Glutamate (R04217, EC 2.6.1.81). Catalysed by succinylornithine aminotransferase: astC_3 (NCTC13098_04215).
Step 4: N-Succinyl-L-glutamate 5-semialdehyde <=> N-Succinyl-L-glutamate. N-Succinyl-L-glutamate 5-semialdehyde + NAD+ + H2O <=> N-Succinyl-L-glutamate + NADH + H+ (R05049, EC 1.2.1.71). Catalysed by succinylglutamic semialdehyde dehydrogenase: astD_1 (NCTC13098_03991), astD_2 (NCTC13098_04213).
Step 5: N-Succinyl-L-glutamate <=> L-Glutamate. N-Succinyl-L-glutamate + H2O <=> L-Glutamate + Succinate (R00411, EC 3.5.1.96). Catalysed by succinylglutamate desuccinylase: astE_2 (NCTC13098_04211).

Pyrimidine degradation, uracil => 3-hydroxypropanoate (module M00939, complete in this genome):
Step 1: Uracil <=> (Z)-3-Ureidoacrylate peracid. Uracil + Reduced FMN + Oxygen <=> (Z)-3-Ureidoacrylate peracid + FMN (R09936, EC 1.14.99.46). Catalysed by pyrimidine oxygenase: rutA (NCTC13098_04743); flavin reductase: rutF (NCTC13098_04749).
Step 2: (Z)-3-Ureidoacrylate peracid <=> (Z)-3-Peroxyaminoacrylate. (Z)-3-Ureidoacrylate peracid + H2O <=> (Z)-3-Peroxyaminoacrylate + Carbamate (R09947, EC 3.5.1.110). Catalysed by ureidoacrylate peracid hydrolase: rutB_2 (NCTC13098_04744).
Step 3: (Z)-3-Peroxyaminoacrylate <=> Aminoacrylate (R09982). Catalysed by aminoacrylate peracid reductase: rutC (NCTC13098_04745).
Step 4: Aminoacrylate <=> 3-Oxopropanoate. Aminoacrylate + H2O <=> 3-Oxopropanoate + Ammonia (R09983, EC 3.5.1.-). Catalysed by aminoacrylate hydrolase: rutD_2 (NCTC13098_04746).
Step 5: 3-Oxopropanoate <=> 3-Hydroxypropanoate. 3-Hydroxypropanoate + NADP+ <=> 3-Oxopropanoate + NADPH + H+ (R09289, EC 1.1.1.-). Catalysed by 3-hydroxypropanoate dehydrogenase: rutE (NCTC13098_04748); 3-hydroxy acid dehydrogenase / malonic semialdehyde reductase: ydfG_2 (NCTC13098_03464).

Adenine ribonucleotide biosynthesis, IMP => ADP,ATP (module M00049, complete in this genome):
Step 1: IMP <=> N6-(1,2-Dicarboxyethyl)-AMP. GTP + IMP + L-Aspartate <=> GDP + Orthophosphate + N6-(1,2-Dicarboxyethyl)-AMP (R01135, EC 6.3.4.4). Catalysed by adenylosuccinate synthase: purA (NCTC13098_06705).
Step 2: N6-(1,2-Dicarboxyethyl)-AMP <=> AMP. N6-(1,2-Dicarboxyethyl)-AMP <=> Fumarate + AMP (R01083, EC 4.3.2.2). Catalysed by adenylosuccinate lyase: purB_2 (NCTC13098_04393).
Step 3: AMP <=> ADP. ATP + AMP <=> 2 ADP (R00127, EC 2.7.4.3). Catalysed by adenylate kinase: adk (NCTC13098_05713).
Step 4: ADP <=> ATP. ATP + NDP <=> ADP + Nucleoside triphosphate (R00331, EC 2.7.4.6). Catalysed by nucleoside-diphosphate kinase: ndk.
